# Cardiolipin Biosynthesis CL(i-12:0/i-16:0/a-15:0/i-20:0)[rac] (SMP0442377)

Organism: Homo sapiens
Category: Metabolite Pathway / Metabolic

## Summary
Cardiolipin (CL) is an important component of the inner mitochondrial membrane where it constitutes about 20% of the total lipid composition. It is essential for the optimal function of numerous enzymes that are involved in mitochondrial energy metabolism (Wikipedia). Cardiolipin biosynthesis occurs mainly in the mitochondria, but there also exists an alternative synthesis route for CDP-diacylglycerol that takes place in the endoplasmic reticulum. This second route may supplement this pathway. All membrane-localized enzymes are coloured dark green in the image. First, dihydroxyacetone phosphate (or glycerone phosphate) from glycolysis is used by the cytosolic enzyme glycerol-3-phosphate dehydrogenase [NAD(+)] to synthesize sn-glycerol 3-phosphate. Second, the mitochondrial outer membrane enzyme glycerol-3-phosphate acyltransferase esterifies an acyl-group to the sn-1 position of sn-glycerol 3-phosphate to form 1-acyl-sn-glycerol 3-phosphate (lysophosphatidic acid or LPA). Third, the enzyme 1-acyl-sn-glycerol-3-phosphate acyltransferase converts LPA into phosphatidic acid (PA or 1,2-diacyl-sn-glycerol 3-phosphate) by esterifying an acyl-group to the sn-2 position of the glycerol backbone. PA is then transferred to the inner mitochondrial membrane to continue cardiolipin synthesis. Fourth, magnesium-dependent phosphatidate cytidylyltransferase catalyzes the conversion of PA into CDP-diacylglycerol. Fifth, CDP-diacylglycerol--glycerol-3-phosphate 3-phosphatidyltransferase synthesizes phosphatidylglycerophosphate (PGP). Sixth, phosphatidylglycerophosphatase and protein-tyrosine phosphatase dephosphorylates PGP to form phosphatidylglycerol (PG). Last, cardiolipin synthase catalyzes the synthesis of cardiolipin by transferring a phosphatidyl group from a second CDP-diacylglycerol to PG. It requires a divalent metal cation cofactor.

## References
PMID 16678169, PMID 21173190, PMID 22409430, PMID 16460752, PMID 24549054, PMID 7772607, PMID 14702039, PMID 17974005